TCA cycle VIII (helicobacter) in Streptococcus gordonii str. Challis substr. CH1
Subsystem of Generated by homology with MetaCyc database (JunGeng/Microbiota-D3), a genome-scale metabolic model of Streptococcus gordonii str. Challis substr. CH1. It holds 3 reactions and 2 genes.

reaction | equation | compartment | EC | gene rule | PMID
CITSYN-RXN: citrate synthase | acetyl-CoA + oxaloacetate + H2O -> citrate + coenzyme A + H+ | system | 2.3.3.16, 2.3.3.1 | WP_012130675.1 | -
ACONITATEDEHYDR-RXN: citrate hydro-lyase;citrate dehydratase;citrate hydro-lyase (cis-aconitate-forming);aconitase;aconitate hydratase;Cytoplasmic aconitate hydratase | citrate <-> cis-aconitate + H2O | system | - | WP_012130676.1 | -
ACONITATEHYDR-RXN: D-threo-isocitrate hydro-lyase (cis-aconitate-forming);aconitate hydratase;aconitase | cis-aconitate + H2O <-> D-threo-isocitrate | system | - | WP_012130676.1 | -

Genes: WP_012130675.1, WP_012130676.1